palmitate biosynthesis II (type II fatty acid synthase) in an organism or community that the file does not name
Subsystem of 374_genome (pavan-kumar-s/community_modelling), a genome-scale metabolic model of an organism or community that the file does not name. It holds 55 reactions and 6 genes.

reaction | equation | compartment | EC | gene rule | PMID
Butyryl-[acyl-carrier protein]:malonyl-CoA C-acyltransferase(decarboxylating, oxoacyl- and enoyl-reducing) | H+ + NADH + But-2-enoyl-[acyl-carrier protein] => NAD + Butyryl-ACP | cytosol | 1.3.1.9 | NODE_2_443594_442839 or NODE_1_347557_348477 | -
butyryl-[acyl-carrier protein]:malonyl-[acyl-carrier-protein] C-acyltransferase (decarboxylating) | H+ + Butyryl-ACP + Malonyl-acyl-carrierprotein- => CO2 + 3-Oxohexanoyl-[acp] + ACP | cytosol | 2.3.1.179, 2.3.1.41 | NODE_2_443594_442839 or NODE_1_346303_347259 | -
(3R)-3-Hydroxyhexanoyl-[acyl-carrier-protein]:NADP+ oxidoreductase | NADP + D-3-Hydroxyhexanoyl-[acp] <=> H+ + NADPH + 3-Oxohexanoyl-[acp] | cytosol | 2.3.1.85, 2.3.1.86 | NODE_2_443594_442839 or NODE_1_349491_350231 | -
Dodecanoyl-[acyl-carrier protein]:malonyl-CoA C-acyltransferase(decarboxylating, oxoacyl- and enoyl-reducing) | H+ + NADH + (2E)-Dodecenoyl-[acp] => NAD + Dodecanoyl-ACP | cytosol | 1.3.1.9 | NODE_2_443594_442839 or NODE_1_347557_348477 | -
dodecanoyl-[acyl-carrier-protein]:malonyl-[acyl-carrier-protein] C-acyltransferase (decarboxylating) | H+ + Dodecanoyl-ACP + Malonyl-acyl-carrierprotein- => CO2 + 3-oxotetradecanoyl-acp + ACP | cytosol | 2.3.1.179, 2.3.1.41 | NODE_2_443594_442839 or NODE_1_346303_347259 | -
(3R)-3-Hydroxytetradecanoyl-[acyl-carrier-protein]:NADP+ oxidoreductase | NADP + HMA <=> H+ + NADPH + 3-oxotetradecanoyl-acp | cytosol | 2.3.1.85, 2.3.1.86 | NODE_2_443594_442839 or NODE_1_349491_350231 | -
Dodecanoyl-[acyl-carrier-protein] hydrolase | H2O + Dodecanoyl-ACP => H+ + ACP + ddca | cytosol | 3.1.2.21 | NODE_1_481151_478827 | -
(3R)-3-Hydroxybutanoyl-[acyl-carrier-protein] hydro-lyase | D-3-Hydroxyhexanoyl-[acp] <=> H2O + (2E)-Hexenoyl-[acp] | cytosol | 2.3.1.85, 2.3.1.86 | NODE_2_443594_442839 | -
Hexanoyl-[acyl-carrier protein]:malonyl-CoA C-acyltransferase(decarboxylating, oxoacyl- and enoyl-reducing) | H+ + NADH + (2E)-Hexenoyl-[acp] => NAD + Hexanoyl-ACP | cytosol | 1.3.1.9 | NODE_2_443594_442839 or NODE_1_347557_348477 | -
hexanoyl-[acyl-carrier protein]:malonyl-[acyl-carrier-protein] C-acyltransferase (decarboxylating) | H+ + Hexanoyl-ACP + Malonyl-acyl-carrierprotein- => CO2 + 3-oxooctanoyl-acp + ACP | cytosol | 2.3.1.179, 2.3.1.41 | NODE_2_443594_442839 or NODE_1_346303_347259 | -
(3R)-3-Hydroxyoctanoyl-[acyl-carrier-protein]:NADP+ oxidoreductase | NADP + (R)-3-Hydroxyoctanoyl-[acyl-carrier protein] <=> H+ + NADPH + 3-oxooctanoyl-acp | cytosol | 2.3.1.85, 2.3.1.86 | NODE_2_443594_442839 or NODE_1_349491_350231 | -
(3R)-3-Hydroxypalmitoyl-[acyl-carrier-protein] hydro-lyase | R-3-hydroxypalmitoyl-acyl-carrierprotein- <=> H2O + (2E)-Hexadecenoyl-[acp] | cytosol | 2.3.1.85, 2.3.1.86 | NODE_2_443594_442839 | -
Hexadecanoyl-[acyl-carrier protein]:malonyl-CoA C-acyltransferase(decarboxylating, oxoacyl- and enoyl-reducing) | H+ + NADH + (2E)-Hexadecenoyl-[acp] => NAD + hexadecanoyl-acp | cytosol | 1.3.1.9 | NODE_2_443594_442839 or NODE_1_347557_348477 | -
trans hexadecenoyl-[acp] reductase | H+ + NADH + (2E)-Hexadecenoyl-[acp] => NAD + Palmitoyl-ACP | cytosol | 1.3.1.9 | NODE_1_347557_348477 | -
3-oxoacyl-[acyl-carrier-protein] synthase (n-C18:0) | H+ + Malonyl-acyl-carrierprotein- + Palmitoyl-ACP => CO2 + ACP + 3-Oxooctadecanoyl-[acyl-carrier protein] | cytosol | 2.3.1.179, 2.3.1.41 | NODE_1_350256_351491 | -
3-oxoacyl-[acyl-carrier-protein] reductase (n-C18:0) | H+ + NADPH + 3-Oxooctadecanoyl-[acyl-carrier protein] <=> NADP + R-3-Hydroxyoctadecanoyl-acyl-carrierprotein- | cytosol | 1.1.1.100 | NODE_1_349491_350231 | -
(3R)-3-Hydroxybutanoyl-[acyl-carrier-protein] hydro-lyase | (R)-3-Hydroxyoctanoyl-[acyl-carrier protein] => H2O + (2E)-Octenoyl-[acp] | cytosol | 2.3.1.85, 2.3.1.86 | NODE_2_443594_442839 | -
Octanoyl-[acyl-carrier protein]:malonyl-CoA C-acyltransferase(decarboxylating, oxoacyl- and enoyl-reducing) | H+ + NADH + (2E)-Octenoyl-[acp] => NAD + Octanoyl-ACP | cytosol | 1.3.1.9 | NODE_2_443594_442839 or NODE_1_347557_348477 | -
Octanoyl-[acyl-carrier protein]:malonyl-[acyl-carrier-protein] C-acyltransferase (decarboxylating) | H+ + Octanoyl-ACP + Malonyl-acyl-carrierprotein- => CO2 + 3-oxodecanoyl-acp + ACP | cytosol | 2.3.1.179, 2.3.1.41 | NODE_2_443594_442839 or NODE_1_346303_347259 | -
(3R)-3-Hydroxydecanoyl-[acyl-carrier-protein]:NADP+ oxidoreductase | H+ + NADPH + 3-oxodecanoyl-acp => NADP + (R)-3-Hydroxydecanoyl-[acyl-carrier protein] | cytosol | 2.3.1.85, 2.3.1.86 | NODE_2_443594_442839 or NODE_1_349491_350231 | -
(3R)-3-Hydroxybutanoyl-[acyl-carrier-protein] hydro-lyase | (R)-3-Hydroxydecanoyl-[acyl-carrier protein] <=> H2O + (2E)-Decenoyl-[acp] | cytosol | 2.3.1.85, 2.3.1.86 | NODE_2_443594_442839 | -
Decanoyl-[acyl-carrier protein]:malonyl-CoA C-acyltransferase(decarboxylating, oxoacyl- and enoyl-reducing) | H+ + NADH + (2E)-Decenoyl-[acp] => NAD + Decanoyl-ACP | cytosol | 1.3.1.9 | NODE_2_443594_442839 or NODE_1_347557_348477 | -
Decanoyl-[acyl-carrier protein]:malonyl-[acyl-carrier-protein] C-acyltransferase (decarboxylating) | H+ + Decanoyl-ACP + Malonyl-acyl-carrierprotein- => CO2 + 3-oxododecanoyl-acp + ACP | cytosol | 2.3.1.179, 2.3.1.41 | NODE_2_443594_442839 or NODE_1_346303_347259 | -
(3R)-3-Hydroxydodecanoyl-[acyl-carrier-protein]:NADP+ oxidoreductase | NADP + D-3-Hydroxydodecanoyl-[acp] <=> H+ + NADPH + 3-oxododecanoyl-acp | cytosol | 2.3.1.85, 2.3.1.86 | NODE_2_443594_442839 or NODE_1_349491_350231 | -
fatty-acyl-ACP hydrolase | H2O + Decanoyl-ACP => H+ + ACP + Decanoate | cytosol | 3.1.2.14 | - | -
fatty-acyl-ACP hydrolase | H2O + Octanoyl-ACP => H+ + ACP + octanoate | cytosol | 3.1.2.14 | - | -
(3R)-3-Hydroxypalmitoyl-[acyl-carrier-protein] hydro-lyase | HMA <=> H2O + (2E)-Tetradecenoyl-[acp] | cytosol | 2.3.1.85, 2.3.1.86 | NODE_2_443594_442839 | -
Tetradecanoyl-[acyl-carrier protein]:malonyl-CoA C-acyltransferase(decarboxylating, oxoacyl- and enoyl-reducing) | H+ + NADH + (2E)-Tetradecenoyl-[acp] => NAD + Myristoyl-ACP | cytosol | 1.3.1.9 | NODE_2_443594_442839 or NODE_1_347557_348477 | -
Tetradecanoyl-[acyl-carrier protein]:malonyl-[acyl-carrier-protein] C-acyltransferase (decarboxylating) | H+ + Myristoyl-ACP + Malonyl-acyl-carrierprotein- => CO2 + 3-oxohexadecanoyl-acp + ACP | cytosol | 2.3.1.179, 2.3.1.41 | NODE_2_443594_442839 or NODE_1_346303_347259 | -
(3R)-3-Hydroxypalmitoyl-[acyl-carrier-protein]:NADP+ oxidoreductase | NADP + R-3-hydroxypalmitoyl-acyl-carrierprotein- <=> H+ + NADPH + 3-oxohexadecanoyl-acp | cytosol | 2.3.1.85, 2.3.1.86 | NODE_2_443594_442839 or NODE_1_349491_350231 | -
fatty-acyl-ACP hydrolase | H2O + Myristoyl-ACP => H+ + ACP + Myristic acid | cytosol | 3.1.2.14 | - | -
(3R)-3-Hydroxybutanoyl-[acyl-carrier protein]:NADP+ oxidoreductase | NADP + (R)-3-Hydroxybutanoyl-[acyl-carrier protein] <=> H+ + NADPH + Acetoacetyl-ACP | cytosol | 2.3.1.85, 2.3.1.86 | NODE_2_443594_442839 or NODE_1_349491_350231 | -
acyl-[acyl-carrier-protein]:NAD+ oxidoreductase | H+ + NADH + trans-2,3-Dehydroacyl-[acyl-carrier protein] => NAD + Acyl-[acyl-carrier protein] | cytosol | 1.3.1.9 | NODE_1_347557_348477 | -
rxn07579 | H+ + NADH + (2E)-Octadecenoyl-[acp] => NAD + Stearoyl-[acyl-carrier protein] | cytosol | 1.3.1.9 | NODE_1_347557_348477 | -
RXN-9548 | H2O + Stearoyl-[acyl-carrier protein] => H+ + ACP + ocdca | cytosol | 3.1.2.14 | - | -
3-oxoacyl-[acyl-carrier-protein] synthase (n-C12:1) | H+ + Malonyl-acyl-carrierprotein- + cis-dec-3-enoyl-[acyl-carrier protein] => CO2 + ACP + 3-oxo-cis-dodec-5-enoyl-[acyl-carrier protein] | cytosol | 2.3.1.179, 2.3.1.41 | NODE_1_350256_351491 | -
3-oxoacyl-[acyl-carrier-protein] reductase (n-C12:1) | H+ + NADPH + 3-oxo-cis-dodec-5-enoyl-[acyl-carrier protein] <=> NADP + (R)-3-hydroxy-cis-dodec-5-enoyl-[acyl-carrier protein] | cytosol | 1.1.1.100 | NODE_1_349491_350231 | -
enoyl-[acyl-carrier-protein] reductase (NADH) (n-C12:1) | H+ + NADH + trans-3-cis-5-dodecenoyl-[acyl-carrier protein] <=> NAD + cis-dodec-5-enoyl-[acyl-carrier protein] | cytosol | 1.3.1.9 | NODE_1_347557_348477 | -
3-oxoacyl-[acyl-carrier-protein] synthase (n-C14:1) | H+ + Malonyl-acyl-carrierprotein- + cis-dodec-5-enoyl-[acyl-carrier protein] => CO2 + ACP + 3-oxo-cis-myristol-7-eoyl-[acyl-carrier protein] | cytosol | 2.3.1.179, 2.3.1.41 | NODE_1_350256_351491 | -
3-oxoacyl-[acyl-carrier-protein] reductase (n-C14:1) | H+ + NADPH + 3-oxo-cis-myristol-7-eoyl-[acyl-carrier protein] <=> NADP + (R)-3-hydroxy-cis-myristol-7-eoyl-[acyl-carrier protein] | cytosol | 1.1.1.100 | NODE_1_349491_350231 | -
enoyl-[acyl-carrier-protein] reductase (NADH) (n-C14:1) | H+ + NADH + trans-3-cis-7-myristoleoyl-[acyl-carrier protein] <=> NAD + Tetradecenoyl-ACP | cytosol | 1.3.1.9 | NODE_1_347557_348477 | -
3-oxoacyl-[acyl-carrier-protein] synthase (n-C16:1) | H+ + Malonyl-acyl-carrierprotein- + Tetradecenoyl-ACP => CO2 + ACP + 3-oxo-cis-palm-9-eoyl-[acyl-carrier protein] | cytosol | 2.3.1.179, 2.3.1.41 | NODE_1_350256_351491 | -
3-oxoacyl-[acyl-carrier-protein] reductase (n-C16:1) | H+ + NADPH + 3-oxo-cis-palm-9-eoyl-[acyl-carrier protein] <=> NADP + (R)-3-hydroxy-cis-palm-9-eoyl-[acyl-carrier protein] | cytosol | 1.1.1.100 | NODE_1_349491_350231 | -
enoyl-[acyl-carrier-protein] reductase (NADH) (n-C16:1) | H+ + NADH + trans-3-cis-9-palmitoleoyl-[acyl-carrier protein] <=> NAD + Hexadecenoyl-ACP | cytosol | 1.3.1.9 | NODE_1_347557_348477 | -
3-oxoacyl-[acyl-carrier-protein] synthase (n-C18:1) | H+ + Malonyl-acyl-carrierprotein- + Hexadecenoyl-ACP => CO2 + ACP + 3-oxo-cis-vacc-11-enoyl-[acyl-carrier protein] | cytosol | 2.3.1.179, 2.3.1.41 | NODE_1_350256_351491 | -
3-oxoacyl-[acyl-carrier-protein] reductase (n-C18:1) | H+ + NADPH + 3-oxo-cis-vacc-11-enoyl-[acyl-carrier protein] <=> NADP + (R)-3-hydroxy-cis-vacc-11-enoyl-[acyl-carrier protein] | cytosol | 1.1.1.100 | NODE_1_349491_350231 | -
enoyl-[acyl-carrier-protein] reductase (NADH) (n-C18:1) | H+ + NADH + trans-3-cis-11-vacceoyl-[acyl-carrier protein] <=> NAD + Octadecenoyl-ACP | cytosol | 1.3.1.9 | NODE_1_347557_348477 | -
fatty-acyl-ACP hydrolase | H2O + Octadecanoyl-ACP => H+ + ACP + ocdca | cytosol | 3.1.2.14 | - | -
b-ketoacyl synthetase (Iso-C14:0) | 12 H+ + 8 NADPH + 4 Malonyl-acyl-carrierprotein- + Iso-C6:0 ACP => 4 H2O + 8 NADP + 4 CO2 + 4 ACP + Iso-C14:0 ACP | cytosol | 2.3.1.179, 2.3.1.41 | NODE_1_350256_351491 | -
b-ketoacyl synthetase (Iso-C15:0) | 12 H+ + 8 NADPH + 4 Malonyl-acyl-carrierprotein- + Iso-C7:0 ACP => 4 H2O + 8 NADP + 4 CO2 + 4 ACP + iso-C15:0 ACP | cytosol | 2.3.1.179, 2.3.1.41 | NODE_1_350256_351491 | -
b-ketoacyl synthetase (C15:0) | 15 H+ + 10 NADPH + 5 Malonyl-acyl-carrierprotein- + Fatty Acid (n-C5:0 ACP) => 5 H2O + 10 NADP + 5 CO2 + 5 ACP + pentadecanoyl-ACP (n-C15:0ACP) | cytosol | 2.3.1.179, 2.3.1.41 | NODE_1_350256_351491 | -
b-ketoacyl synthetase (Iso-C16:0) | 15 H+ + 10 NADPH + 5 Malonyl-acyl-carrierprotein- + Iso-C6:0 ACP => 5 H2O + 10 NADP + 5 CO2 + 5 ACP + Iso-C16:0 ACP | cytosol | 2.3.1.179, 2.3.1.41 | NODE_1_350256_351491 | -
b-ketoacyl synthetase (C17:0) | 18 H+ + 12 NADPH + 6 Malonyl-acyl-carrierprotein- + Fatty Acid (n-C5:0 ACP) => 6 H2O + 12 NADP + 6 CO2 + 6 ACP + heptadecanoyl-ACP (n-C17:0ACP) | cytosol | 2.3.1.179, 2.3.1.41 | NODE_1_350256_351491 | -
MALONYL-ACPDECARBOX-RXN | H+ + Malonyl-acyl-carrierprotein- => CO2 + Acetyl-ACP | cytosol | 2.3.1.179, 2.3.1.41 | NODE_1_350256_351491 | -
Acyl-[acyl-carrier-protein]:malonyl-[acyl-carrier-protein] C-acyltransferase (decarboxylating) | H+ + Malonyl-acyl-carrierprotein- + Acetyl-ACP => CO2 + Acetoacetyl-ACP + ACP | cytosol | 2.3.1.179, 2.3.1.41 | NODE_2_443594_442839 or NODE_1_346303_347259 | -